Lactobacillus gasseri strain 505 (Tjmoutinho/Lactobacillus): Fructose and mannose metabolism
Organism: Lactobacillus gasseri
6 reactions and 7 genes.
The model file names no subsystems; reactions are grouped by the subsystem or pathway that their identifiers have in BiGG, VMH, KEGG or MetaCyc, so a group may be only a fragment of its pathway.

reaction | equation | compartment | EC | gene rule | PMID
rxn02262_c: ATP:6-deoxy-L-galactose 1-phosphotransferase | ATP + L-Fucose <=> ADP + H+ + L-Fucose 1-phosphate | cytosol | 2.7.1.52 | 1596__SBML_DOT&SBML_DOT__peg_._1288 | -
rxn00627_c: ATP:D-fructose 1-phosphotransferase | ATP + D-Fructose <=> ADP + H+ + D-fructose-1-phosphate | cytosol | 2.7.1.3 | 1596__SBML_DOT&SBML_DOT__peg_._2186 | -
rxn01492_c: ATP:D-fructose-1-phosphate 6-phosphotransferase | ATP + D-fructose-1-phosphate <=> ADP + H+ + D-fructose-1,6-bisphosphate | cytosol | 2.7.1.56 | (1596__SBML_DOT&SBML_DOT__peg_._1107 and 1596__SBML_DOT&SBML_DOT__peg_._1288) or 1596__SBML_DOT&SBML_DOT__peg_._1205 | -
rxn01870_c: D-Fructose 1-phosphate D-glyceraldehyde-3-phosphate-lyase | D-fructose-1-phosphate <=> Glycerone-phosphate + D-Glyceraldehyde | cytosol | 4.1.2.13 | 1596__SBML_DOT&SBML_DOT__peg_._1306 | -
rxn01621_c: L-Rhamnulose-1-phosphate lactaldehyde-lyase | L-Rhamnulose 1-phosphate <=> Glycerone-phosphate + L-Lactaldehyde | cytosol | 4.1.2.19 | 1596__SBML_DOT&SBML_DOT__peg_._477 | -
rxn00780_c: ATP:D-glyceraldehyde 3-phosphotransferase | ATP + D-Glyceraldehyde <=> ADP + H+ + Glyceraldehyde3-phosphate | cytosol | 2.7.1.28 | 1596__SBML_DOT&SBML_DOT__peg_._1324 | -